Organism: Saccharomyces cerevisiae
Category: Metabolite Pathway / Metabolic

Summary
The biosynthesis of cardiolipin (CL) begins in the endoplasmic reticulum. Glycerone phosphate interacts with an NADPH resulting in the release of NADP and glycerol 3-phosphate. Glycerol 3-phosphate reacts with glycerol-3-phosphate O-acyltransferase resulting in the release of 1-acyl-sn-glycerol 3-phosphate (lysophosphatidic acid or LysoPA). The resulting compound reacts with an acyl-CoA via lysophosphatidate acyltransferase, resulting in the release of a phosphatidic acid (PA or 1,2-diacyl-sn-glycerol 3-phosphate). Phosphatidic acid is transported to the mitochondrial outer membrane. Once in, it gets transported into the mitochondrial inner membrane. The phosphatidic acid reacts with cytidine triphosphate through a phosphatidate cytidyltransferase resulting in the release of a CDP-diacylglycerol (CDP-DG). The resulting compound reacts with a glycerol 3-phosphate through a CDP-diacylglycerol-glycerol-3-phosphate 3-phosphatidyltransferase resulting in the release of cytidine monophosphate and phosphatidylglycerophosphate (PGP). PGP reacts with phosphatidylglycerophosphatase GEP4 resulting in the release of phosphatidylglycerol (PG). PG reacts with a CDP-DG through a cardiolipin synthase resulting in the release of CL and cytidine monophosphate. Cardiolipin remodelling begins with the removal of an acyl chain to form 1-monolysocardiolipin (1-MLCL) via the lipase Cld1p. This is followed by the enzyme Taz1p transferring an acyl chain from a phospholipid (e.g. phosphatidylcholine) to reform cardiolipin.

Proteins
Glycerol-3-phosphate O-acyltransferase 2 (GPT2, P36148); Glycerol-3-phosphate O-acyltransferase 1 (SCT1, P32784); acyl-CoA:lyso-phospholipid acyltransferase (ALE1, Q08548); Probable 1-acyl-sn-glycerol-3-phosphate acyltransferase (SLC1, P33333); Lipase 4 (TGL4, P36165); Lysophosphatidic acid:oleoyl-CoA acyltransferase 1 (LOA1, Q06508); Lipase 5 (TGL5, Q12043); CDP-diacylglycerol--glycerol-3-phosphate 3-phosphatidyltransferase (PGS1, P25578); Phosphatidate cytidylyltransferase, mitochondrial (TAM41, P53230); Phosphatidylglycerophosphatase GEP4, mitochondrial (GEP4, P38812); Protein UPS1, mitochondrial (UPS1, Q05776); Mitochondrial distribution and morphology protein 34 (MDM34, P53083); Phosphatidate cytidylyltransferase (CDS1, P38221); Mitochondrial distribution and morphology protein 35 (MDM35, O60200); Maintenance of mitochondrial morphology protein 1 (MMM1, P41800); Mitochondrial distribution and morphology protein 10 (MDM10, P18409); Mitochondrial distribution and morphology protein 12 (MDM12, Q92328); Cardiolipin synthase (CMP-forming) (CRD1, Q07560); lipase Cldp1 (CENPK1137D_3078, N1P9W4); transacylase Taz1p (CENPK1137D_1833, N1NWI7)

Metabolites
(2E)-Hexadecenoyl-CoA; 1-MLCL(0:0/16:0/16:0/16:0); 1-palmitoylglycerol 3-phosphate; 2-MLCL(16:0/16:0/16:0/0:0); CDP-DG(10:0/16:1(9Z)); CDP-DG(16:1(11Z)/18:0); CL(10:0/16:1(9Z)/16:1(11Z)/18:0); Coenzyme A; Cytidine monophosphate; Cytidine triphosphate; Glycerol 3-phosphate; Glycerone phosphate; Hydrogen Ion; NADP; NADPH; PA(10:0/16:1(9Z)); PG(16:0/16:0); PGP(16:0/16:0); Palmityl-CoA; Phosphate; Pyrophosphate; Water

Steps
1. Hydrogen Ion + Glycerone phosphate + NADPH => NADP + Glycerol 3-phosphate
2. (2E)-Hexadecenoyl-CoA + Glycerol 3-phosphate => Coenzyme A + 1-palmitoylglycerol 3-phosphate; catalyst: Glycerol-3-phosphate O-acyltransferase (GPT2, SCT1)
3. Palmityl-CoA + 1-palmitoylglycerol 3-phosphate => Coenzyme A + PA(10:0/16:1(9Z)); catalyst: oleoyl-CoA: lysophosphatidate acyltransferase (LOA1, ALE1, TGL4, SLC1, TGL5)
4. Transport: PA(10:0/16:1(9Z)) [Mitochondrial Outer Membrane] => PA(10:0/16:1(9Z)) [Inner Membrane]; transporter: Ups1/Mdm35p heterodimer (UPS1, MDM35)
5. Transport: PA(10:0/16:1(9Z)) [Endoplasmic Reticulum] => PA(10:0/16:1(9Z)) [Mitochondrial Outer Membrane]; transporter: ERMES COMPLEX (MMM1, MDM12, MDM10, MDM34)
6. PA(10:0/16:1(9Z)) + Cytidine triphosphate + Hydrogen Ion => CDP-DG(10:0/16:1(9Z)) + Pyrophosphate; catalyst: Phosphatidate cytidylyltransferase (CDS1, TAM41); EC 2.7.7.41
7. CDP-DG(10:0/16:1(9Z)) + Glycerol 3-phosphate => Cytidine monophosphate + PGP(16:0/16:0) + Hydrogen Ion; catalyst: CDP-diacylglycerol--glycerol-3-phosphate 3-phosphatidyltransferase (PGS1); EC 2.7.8.5
8. Water + PGP(16:0/16:0) => PG(16:0/16:0) + Phosphate; catalyst: Phosphatidylglycerophosphatase GEP4, mitochondrial (GEP4); EC 3.1.3.27
9. CDP-DG(16:1(11Z)/18:0) + PG(16:0/16:0) => Cytidine monophosphate + Hydrogen Ion + CL(10:0/16:1(9Z)/16:1(11Z)/18:0); catalyst: Cardiolipin synthase (CMP-forming) (CRD1); EC 2.7.8.41
10. CL(10:0/16:1(9Z)/16:1(11Z)/18:0) => CL(10:0/16:1(9Z)/16:1(11Z)/18:0) (the change is not specified)
11. CL(10:0/16:1(9Z)/16:1(11Z)/18:0) => 1-MLCL(0:0/16:0/16:0/16:0); catalyst: lipase Cldp1 (CENPK1137D_3078)
12. 1-MLCL(0:0/16:0/16:0/16:0) => 2-MLCL(16:0/16:0/16:0/0:0)
13. 2-MLCL(16:0/16:0/16:0/0:0) => 2-MLCL(16:0/16:0/16:0/0:0) (the change is not specified)
14. 2-MLCL(16:0/16:0/16:0/0:0) => CL(10:0/16:1(9Z)/16:1(11Z)/18:0); catalyst: transacylase Taz1p (CENPK1137D_1833)

References
PMID 8196651, PMID 7961476, PMID 15210723, PMID 7476212, PMID 8789261, PMID 9169874, PMID 11544256, PMID 8196765, PMID 24374639, PMID 7608137, PMID 1332308, PMID 8972579, PMID 8203164

Pathway: Cardiolipin Biosynthesis CL(10:0/16:1(9Z)/16:1(11Z)/18:0) (SMP0004673, PW005471)